Cardiolipin Biosynthesis CL(14:0/20:3(11Z,14Z,17Z)/16:0/20:5(5Z,8Z,11Z,14Z,17Z)) (SMP0201882, PW203575)

Organism: Homo sapiens
Category: Metabolite Pathway / Metabolic

Summary
Cardiolipin (CL) is an important component of the inner mitochondrial membrane where it constitutes about 20% of the total lipid composition. It is essential for the optimal function of numerous enzymes that are involved in mitochondrial energy metabolism (Wikipedia). Cardiolipin biosynthesis occurs mainly in the mitochondria, but there also exists an alternative synthesis route for CDP-diacylglycerol that takes place in the endoplasmic reticulum. This second route may supplement this pathway. All membrane-localized enzymes are coloured dark green in the image. First, dihydroxyacetone phosphate (or glycerone phosphate) from glycolysis is used by the cytosolic enzyme glycerol-3-phosphate dehydrogenase [NAD(+)] to synthesize sn-glycerol 3-phosphate. Second, the mitochondrial outer membrane enzyme glycerol-3-phosphate acyltransferase esterifies an acyl-group to the sn-1 position of sn-glycerol 3-phosphate to form 1-acyl-sn-glycerol 3-phosphate (lysophosphatidic acid or LPA). Third, the enzyme 1-acyl-sn-glycerol-3-phosphate acyltransferase converts LPA into phosphatidic acid (PA or 1,2-diacyl-sn-glycerol 3-phosphate) by esterifying an acyl-group to the sn-2 position of the glycerol backbone. PA is then transferred to the inner mitochondrial membrane to continue cardiolipin synthesis. Fourth, magnesium-dependent phosphatidate cytidylyltransferase catalyzes the conversion of PA into CDP-diacylglycerol. Fifth, CDP-diacylglycerol--glycerol-3-phosphate 3-phosphatidyltransferase synthesizes phosphatidylglycerophosphate (PGP). Sixth, phosphatidylglycerophosphatase and protein-tyrosine phosphatase dephosphorylates PGP to form phosphatidylglycerol (PG). Last, cardiolipin synthase catalyzes the synthesis of cardiolipin by transferring a phosphatidyl group from a second CDP-diacylglycerol to PG. It requires a divalent metal cation cofactor.

Proteins
Glycerol-3-phosphate dehydrogenase [NAD(+)], cytoplasmic (GPD1, P21695); 1-Acyl-sn-glycerol-3-phosphate acyltransferase epsilon (AGPAT5, Q9NUQ2); Phosphatidate cytidylyltransferase 2 (CDS2, O95674); CDP-diacylglycerol--glycerol-3-phosphate 3-phosphatidyltransferase, mitochondrial (PGS1, Q32NB8); Phosphatidylglycerophosphatase and protein-tyrosine phosphatase 1 (PTPMT1, Q8WUK0); Cardiolipin synthase (CRLS1, Q9UJA2); Glycerol-3-phosphate acyltransferase

Genes in the diagram
GPAM

Metabolites
CDP-DG(16:0/20:5(5Z,8Z,11Z,14Z,17Z)); Coenzyme A; Cytidine monophosphate; Cytidine triphosphate; Dihydroxyacetone phosphate; Eicosatrienoyl-CoA; Glycerol 3-phosphate; Hydrogen Ion; LysoPA(14:0/0:0); NAD; NADH; PG(16:0/16:0); Phosphate; Pyrophosphate; Tetradecanoyl-CoA ; Water

Reactions among these elements
1. Dihydroxyacetone phosphate + NADH => Glycerol 3-phosphate + NAD; catalyst: Glycerol-3-phosphate dehydrogenase [NAD(+)], cytoplasmic (GPD1)
2. Tetradecanoyl-CoA  + Glycerol 3-phosphate => Coenzyme A + LysoPA(14:0/0:0); catalyst: Glycerol-3-phosphate acyltransferase (GPAM), glycerol-3-phosphate acyltransferase

References
PMID 16678169, PMID 21173190, PMID 22409430, PMID 18238778, PMID 16460752, PMID 24549054, PMID 7772607, PMID 14702039, PMID 17974005